AGORA2 Helicobacter pylori Aklavik117: Fatty acid synthesis
Organism: Helicobacter pylori Aklavik117
99 reactions and 6 genes.
Reactions are grouped by the subsystem they have in other AGORA2 strains.

reaction | equation | compartment | EC | gene rule | PMID
3OAS2M3: 2-methylpropionyl-ACPmalonyl-[acyl-carrier-protein] C-acyltransferase (decarboxylating) | 2-methylpropionyl-ACP,isobutyryl-ACP + H+ + Malonyl-[acyl-carrier protein] => 4-methyl-3-oxo-pentanoyl-ACP + acyl carrier protein + CO2 | cytoplasm | 2.3.1.41 | HPAKL117_RS02630 and HPAKL117_RS01020 | -
3OAR4M5: 4-methyl-3-oxo-pentanoyl-ACPNADP+ oxidoreductase | 4-methyl-3-oxo-pentanoyl-ACP + H+ + NADPH <=> 4-methyl-3-hydroxy-pentanoyl-ACP + NADP+ | cytoplasm | 1.1.1.100 | HPAKL117_RS02640 or HPAKL117_RS02115 | -
3OAS3M4: 3-methylbutanoyl-ACPmalonyl-[acyl-carrier-protein] C-acyltransferase (decarboxylating) | 3-methylbutanoyl-ACP,isovaleryl-ACP + H+ + Malonyl-[acyl-carrier protein] => 5-methyl-3-oxo-hexanoyl-ACP + acyl carrier protein + CO2 | cytoplasm | 2.3.1.41 | HPAKL117_RS02630 and HPAKL117_RS01020 | -
3OAR5M6: 5-methyl-3-oxo-hexanoyl-ACPNADP+ oxidoreductase | 5-methyl-3-oxo-hexanoyl-ACP + H+ + NADPH <=> 5-methyl-3-hydroxy-hexanoyl-ACP + NADP+ | cytoplasm | 1.1.1.100 | HPAKL117_RS02115 or HPAKL117_RS02640 | -
3HAD5M6: 5-methyl-3-hydroxy-hexanoyl-ACP hydro-lyase | 5-methyl-3-hydroxy-hexanoyl-ACP => 5-methyl-trans-hex-2-enoyl-ACP + H2O | cytoplasm | 4.2.1.59 | - | -
EAR5M6x: 5-methyl-trans-hex-2-enoyl-ACPNAD+ oxidoreductase (A-specific) | 5-methyl-trans-hex-2-enoyl-ACP + H+ + NADH => 5-methyl-hexanoyl-ACP + NAD+ | cytoplasm | 1.3.1.9 | HPAKL117_RS00985 | -
3OAS5M6: 5-methyl-hexanoyl-ACPmalonyl-[acyl-carrier-protein] C-acyltransferase (decarboxylating) | 5-methyl-hexanoyl-ACP + H+ + Malonyl-[acyl-carrier protein] => 7-methyl-3-oxo-octanoyl-ACP + acyl carrier protein + CO2 | cytoplasm | 2.3.1.41 | HPAKL117_RS01020 and HPAKL117_RS02630 | -
3OAR7M8: 7-methyl-3-oxo-octanoyl-ACPNADP+ oxidoreductase | 7-methyl-3-oxo-octanoyl-ACP + H+ + NADPH <=> 7-methyl-3-hydroxy-octanoyl-ACP + NADP+ | cytoplasm | 1.1.1.100 | HPAKL117_RS02115 or HPAKL117_RS02640 | -
3HAD7M8: 7-methyl-3-hydroxy-octanoyl-ACP hydro-lyase | 7-methyl-3-hydroxy-octanoyl-ACP => 7-methyl-trans-oct-2-enoyl-ACP + H2O | cytoplasm | 4.2.1.59 | - | -
EAR7M8x: 7-methyl-trans-oct-2-enoyl-ACPNAD+ oxidoreductase (A-specific) | 7-methyl-trans-oct-2-enoyl-ACP + H+ + NADH => 7-methyl-octanoyl-ACP + NAD+ | cytoplasm | 1.3.1.9 | HPAKL117_RS00985 | -
3OAS7M8: 7-methyl-octanoyl-ACPmalonyl-[acyl-carrier-protein] C-acyltransferase (decarboxylating) | 7-methyl-octanoyl-ACP + H+ + Malonyl-[acyl-carrier protein] => 9-methyl-3-oxo-decanoyl-ACP + acyl carrier protein + CO2 | cytoplasm | 2.3.1.41 | HPAKL117_RS02630 and HPAKL117_RS01020 | -
3OAR9M10: 9-methyl-3-oxo-decanoyl-ACPNADP+ oxidoreductase | 9-methyl-3-oxo-decanoyl-ACP + H+ + NADPH <=> 9-methyl-3-hydroxy-decanoyl-ACP + NADP+ | cytoplasm | 1.1.1.100 | HPAKL117_RS02115 or HPAKL117_RS02640 | -
3HAD9M10: 9-methyl-3-hydroxy-decanoyl-ACP hydro-lyase | 9-methyl-3-hydroxy-decanoyl-ACP => 9-methyl-trans-dec-2-enoyl-ACP + H2O | cytoplasm | 4.2.1.59 | - | -
EAR9M10x: 9-methyl-trans-dec-2-enoyl-ACPNAD+ oxidoreductase (A-specific) | 9-methyl-trans-dec-2-enoyl-ACP + H+ + NADH => 9-methyl-decanoyl-ACP + NAD+ | cytoplasm | 1.3.1.9 | HPAKL117_RS00985 | -
3OAS9M10: 9-methyl-decanoyl-ACPmalonyl-[acyl-carrier-protein] C-acyltransferase (decarboxylating) | 9-methyl-decanoyl-ACP + H+ + Malonyl-[acyl-carrier protein] => 11-methyl-3-oxo-dodecanoyl-ACP + acyl carrier protein + CO2 | cytoplasm | 2.3.1.41 | HPAKL117_RS02630 and HPAKL117_RS01020 | -
3OAR11M12: 11-methyl-3-oxo-dodecanoyl-ACPNADP+ oxidoreductase | 11-methyl-3-oxo-dodecanoyl-ACP + H+ + NADPH <=> 11-methyl-3-hydroxy-dodecanoyl-ACP + NADP+ | cytoplasm | 1.1.1.100 | HPAKL117_RS02115 or HPAKL117_RS02640 | -
3HAD11M12: 11-methyl-3-hydroxy-dodecanoyl-ACP hydro-lyase | 11-methyl-3-hydroxy-dodecanoyl-ACP => 11-methyl-trans-dodec-2-enoyl-ACP + H2O | cytoplasm | 4.2.1.59 | - | -
EAR11M12x: 11-methyl-trans-dodec-2-enoyl-ACPNAD+ oxidoreductase (A-specific) | 11-methyl-trans-dodec-2-enoyl-ACP + H+ + NADH => 11-methyl-dodecanoyl-ACP + NAD+ | cytoplasm | 1.3.1.9 | HPAKL117_RS00985 | -
3OAS11M12: 11-methyl-dodecanoyl-ACPmalonyl-[acyl-carrier-protein] C-acyltransferase (decarboxylating) | 11-methyl-dodecanoyl-ACP + H+ + Malonyl-[acyl-carrier protein] => 13-methyl-3-oxo-tetra-decanoyl-ACP + acyl carrier protein + CO2 | cytoplasm | 2.3.1.41 | HPAKL117_RS02630 and HPAKL117_RS01020 | -
3OAR13M14: 13-methyl-3-oxo-tetra-decanoyl-ACPNADP+ oxidoreductase | 13-methyl-3-oxo-tetra-decanoyl-ACP + H+ + NADPH <=> 13-methyl-3-hydroxy-tetra-decanoyl-ACP + NADP+ | cytoplasm | 1.1.1.100 | HPAKL117_RS02640 or HPAKL117_RS02115 | -
3HAD13M14: 13-methyl-3-hydroxy-tetra-decanoyl-ACP hydro-lyase | 13-methyl-3-hydroxy-tetra-decanoyl-ACP => 13-methyl-trans-tetra-dec-2-enoyl-ACP + H2O | cytoplasm | 4.2.1.59 | - | -
EAR13M14x: 13-methyl-trans-tetra-dec-2-enoyl-ACPNAD+ oxidoreductase (A-specific) | 13-methyl-trans-tetra-dec-2-enoyl-ACP + H+ + NADH => 13-methyl-tetra-decanoyl-ACP + NAD+ | cytoplasm | 1.3.1.9 | HPAKL117_RS00985 | -
3OAS13M14: 13-methyl-tetra-decanoyl-ACPmalonyl-[acyl-carrier-protein] C-acyltransferase (decarboxylating) | 13-methyl-tetra-decanoyl-ACP + H+ + Malonyl-[acyl-carrier protein] => 15-methyl-3-oxo-hexa-decanoyl-ACP + acyl carrier protein + CO2 | cytoplasm | 2.3.1.41 | HPAKL117_RS02630 and HPAKL117_RS01020 | -
3OAR15M16: 15-methyl-3-oxo-hexa-decanoyl-ACPNADP+ oxidoreductase | 15-methyl-3-oxo-hexa-decanoyl-ACP + H+ + NADPH <=> 15-methyl-3-hydroxy-hexa-decanoyl-ACP + NADP+ | cytoplasm | 1.1.1.100 | HPAKL117_RS02640 or HPAKL117_RS02115 | -
3HAD15M16: 15-methyl-3-hydroxy-hexa-decanoyl-ACP hydro-lyase | 15-methyl-3-hydroxy-hexa-decanoyl-ACP => 15-methyl-trans-hexa-dec-2-enoyl-ACP + H2O | cytoplasm | 4.2.1.59 | - | -
EAR15M16x: 15-methyl-trans-hexa-dec-2-enoyl-ACPNAD+ oxidoreductase (A-specific) | 15-methyl-trans-hexa-dec-2-enoyl-ACP + H+ + NADH => 15-methyl-hexa-decanoyl-ACP + NAD+ | cytoplasm | 1.3.1.9 | HPAKL117_RS00985 | -
3OAS4M3O6: 4-methyl-3-oxo-hexanoyl-ACPmalonyl-[acyl-carrier-protein] C-acyltransferase (decarboxylating) | 2-methylbutanoyl-ACP,2-methylbutyryl-ACP + H+ + Malonyl-[acyl-carrier protein] => 4-methyl-3-oxo-hexanoyl-ACP + acyl carrier protein + CO2 | cytoplasm | 2.3.1.41 | HPAKL117_RS01020 and HPAKL117_RS02630 | -
3OAR4M6: 4-methyl-3-oxo-hexanoyl-ACPNADP+ oxidoreductase | 4-methyl-3-oxo-hexanoyl-ACP + H+ + NADPH <=> 4-methyl-3-hydroxy-hexanoyl-ACP + NADP+ | cytoplasm | 1.1.1.100 | HPAKL117_RS02640 or HPAKL117_RS02115 | -
3HAD4M6: 4-methyl-3-hydroxy-hexanoyl-ACP hydro-lyase | 4-methyl-3-hydroxy-hexanoyl-ACP => 4-methyl-trans-hex-2-enoyl-ACP + H2O | cytoplasm | 4.2.1.59 | - | -
EAR4M6x: 4-methyl-trans-hex-2-enoyl-ACPNAD+ oxidoreductase (A-specific) | 4-methyl-trans-hex-2-enoyl-ACP + H+ + NADH => 4-methyl-hexanoyl-ACP + NAD+ | cytoplasm | 1.3.1.9 | HPAKL117_RS00985 | -
3OAS4M6: 4-methyl-hexanoyl-ACPmalonyl-[acyl-carrier-protein] C-acyltransferase (decarboxylating) | 4-methyl-hexanoyl-ACP + H+ + Malonyl-[acyl-carrier protein] => 6-methyl-3-oxo-octanoyl-ACP + acyl carrier protein + CO2 | cytoplasm | 2.3.1.41 | HPAKL117_RS01020 and HPAKL117_RS02630 | -
3OAR6M8: 6-methyl-3-oxo-octanoyl-ACPNADP+ oxidoreductase | 6-methyl-3-oxo-octanoyl-ACP + H+ + NADPH <=> 6-methyl-3-hydroxy-octanoyl-ACP + NADP+ | cytoplasm | 1.1.1.100 | HPAKL117_RS02640 or HPAKL117_RS02115 | -
3HAD6M8: 6-methyl-3-hydroxy-octanoyl-ACP hydro-lyase | 6-methyl-3-hydroxy-octanoyl-ACP => 6-methyl-trans-oct-2-enoyl-ACP + H2O | cytoplasm | 4.2.1.59 | - | -
EAR6M8x: 6-methyl-trans-oct-2-enoyl-ACPNAD+ oxidoreductase (A-specific) | 6-methyl-trans-oct-2-enoyl-ACP + H+ + NADH => 6-methyl-octanoyl-ACP + NAD+ | cytoplasm | 1.3.1.9 | HPAKL117_RS00985 | -
3OAS6M8: 6-methyl-octanoyl-ACPmalonyl-[acyl-carrier-protein] C-acyltransferase (decarboxylating) | 6-methyl-octanoyl-ACP + H+ + Malonyl-[acyl-carrier protein] => 8-methyl-3-oxo-decanoyl-ACP + acyl carrier protein + CO2 | cytoplasm | 2.3.1.41 | HPAKL117_RS02630 and HPAKL117_RS01020 | -
3OAR8M10: 8-methyl-3-oxo-decanoyl-ACPNADP+ oxidoreductase | 8-methyl-3-oxo-decanoyl-ACP + H+ + NADPH <=> 8-methyl-3-hydroxy-decanoyl-ACP + NADP+ | cytoplasm | 1.1.1.100 | HPAKL117_RS02115 or HPAKL117_RS02640 | -
3HAD8M10: 8-methyl-3-hydroxy-decanoyl-ACP hydro-lyase | 8-methyl-3-hydroxy-decanoyl-ACP => 8-methyl-trans-dec-2-enoyl-ACP + H2O | cytoplasm | 4.2.1.59 | - | -
EAR8M10x: 8-methyl-trans-dec-2-enoyl-ACPNAD+ oxidoreductase (A-specific) | 8-methyl-trans-dec-2-enoyl-ACP + H+ + NADH => 8-methyl-decanoyl-ACP + NAD+ | cytoplasm | 1.3.1.9 | HPAKL117_RS00985 | -
3OAS8M10: 8-methyl-decanoyl-ACPmalonyl-[acyl-carrier-protein] C-acyltransferase (decarboxylating) | 8-methyl-decanoyl-ACP + H+ + Malonyl-[acyl-carrier protein] => 10-methyl-3-oxo-dodecanoyl-ACP + acyl carrier protein + CO2 | cytoplasm | 2.3.1.41 | HPAKL117_RS01020 and HPAKL117_RS02630 | -
3OAR10M12: 10-methyl-3-oxo-dodecanoyl-ACPNADP+ oxidoreductase | 10-methyl-3-oxo-dodecanoyl-ACP + H+ + NADPH <=> 10-methyl-3-hydroxy-dodecanoyl-ACP + NADP+ | cytoplasm | 1.1.1.100 | HPAKL117_RS02115 or HPAKL117_RS02640 | -
3HAD10M12: 10-methyl-3-hydroxy-dodecanoyl-ACP hydro-lyase | 10-methyl-3-hydroxy-dodecanoyl-ACP => 10-methyl-trans-dodec-2-enoyl-ACP + H2O | cytoplasm | 4.2.1.59 | - | -
EAR10M12x: 10-methyl-trans-dodec-2-enoyl-ACPNAD+ oxidoreductase (A-specific) | 10-methyl-trans-dodec-2-enoyl-ACP + H+ + NADH => 10-methyl-dodecanoyl-ACP + NAD+ | cytoplasm | 1.3.1.9 | HPAKL117_RS00985 | -
3OAS10M12: 10-methyl-dodecanoyl-ACPmalonyl-[acyl-carrier-protein] C-acyltransferase (decarboxylating) | 10-methyl-dodecanoyl-ACP + H+ + Malonyl-[acyl-carrier protein] => 12-methyl-3-oxo-tetra-decanoyl-ACP + acyl carrier protein + CO2 | cytoplasm | 2.3.1.41 | HPAKL117_RS02630 and HPAKL117_RS01020 | -
3OAR12M14: 12-methyl-3-oxo-tetra-decanoyl-ACPNADP+ oxidoreductase | 12-methyl-3-oxo-tetra-decanoyl-ACP + H+ + NADPH <=> 12-methyl-3-hydroxy-tetra-decanoyl-ACP + NADP+ | cytoplasm | 1.1.1.100 | HPAKL117_RS02115 or HPAKL117_RS02640 | -
3HAD12M14: 12-methyl-3-hydroxy-tetra-decanoyl-ACP hydro-lyase | 12-methyl-3-hydroxy-tetra-decanoyl-ACP => 12-methyl-trans-tetra-dec-2-enoyl-ACP + H2O | cytoplasm | 4.2.1.59 | - | -
EAR12M14x: 12-methyl-trans-tetra-dec-2-enoyl-ACPNAD+ oxidoreductase (A-specific) | 12-methyl-trans-tetra-dec-2-enoyl-ACP + H+ + NADH => 12-methyl-tetra-decanoyl-ACP + NAD+ | cytoplasm | 1.3.1.9 | HPAKL117_RS00985 | -
3OAS12M14: 12-methyl-tetra-decanoyl-ACPmalonyl-[acyl-carrier-protein] C-acyltransferase (decarboxylating) | 12-methyl-tetra-decanoyl-ACP + H+ + Malonyl-[acyl-carrier protein] => 14-methyl-3-oxo-hexa-decanoyl-ACP + acyl carrier protein + CO2 | cytoplasm | 2.3.1.41 | HPAKL117_RS01020 and HPAKL117_RS02630 | -
3OAR14M16: 14-methyl-3-oxo-hexa-decanoyl-ACPNADP+ oxidoreductase | 14-methyl-3-oxo-hexa-decanoyl-ACP + H+ + NADPH <=> 14-methyl-3-hydroxy-hexa-decanoyl-ACP + NADP+ | cytoplasm | 1.1.1.100 | HPAKL117_RS02115 or HPAKL117_RS02640 | -
3HAD14M16: 14-methyl-3-hydroxy-hexa-decanoyl-ACP hydro-lyase | 14-methyl-3-hydroxy-hexa-decanoyl-ACP => 14-methyl-trans-hexa-dec-2-enoyl-ACP + H2O | cytoplasm | 4.2.1.59 | - | -
EAR14M16x: 14-methyl-trans-hexa-dec-2-enoyl-ACPNAD+ oxidoreductase (A-specific) | 14-methyl-trans-hexa-dec-2-enoyl-ACP + H+ + NADH => 14-methyl-hexa-decanoyl-ACP + NAD+ | cytoplasm | 1.3.1.9 | HPAKL117_RS00985 | -
EAR10M11x: 10-methyl-trans-undec-2-enoyl-ACPNAD+ oxidoreductase (A-specific) | 10-methyl-trans-undec-2-enoyl-ACP + H+ + NADH => 10-methyl-undecanoyl-ACP + NAD+ | cytoplasm | 1.3.1.9 | HPAKL117_RS00985 | -
3OAS10M11: 10-methyl-undecanoyl-ACPmalonyl-[acyl-carrier-protein] C-acyltransferase (decarboxylating) | 10-methyl-undecanoyl-ACP + H+ + Malonyl-[acyl-carrier protein] => 12-methyl-3-oxo-tridecanoyl-ACP + acyl carrier protein + CO2 | cytoplasm | 2.3.1.41 | HPAKL117_RS02630 and HPAKL117_RS01020 | -
3OAR12M13: 12-methyl-3-oxo-tridecanoyl-ACPNADP+ oxidoreductase | 12-methyl-3-oxo-tridecanoyl-ACP + H+ + NADPH <=> 12-methyl-3-hydroxy-tridecanoyl-ACP + NADP+ | cytoplasm | 1.1.1.100 | HPAKL117_RS02640 or HPAKL117_RS02115 | -
EAR12M13x: 12-methyl-trans-tridec-2-enoyl-ACPNAD+ oxidoreductase (A-specific) | 12-methyl-trans-tridec-2-enoyl-ACP + H+ + NADH => 12-methyl-tridecanoyl-ACP + NAD+ | cytoplasm | 1.3.1.9 | HPAKL117_RS00985 | -
3OAS12M13: 12-methyl-tridecanoyl-ACPmalonyl-[acyl-carrier-protein] C-acyltransferase (decarboxylating) | 12-methyl-tridecanoyl-ACP + H+ + Malonyl-[acyl-carrier protein] => 14-methyl-3-oxo-pentadecanoyl-ACP + acyl carrier protein + CO2 | cytoplasm | 2.3.1.41 | HPAKL117_RS02630 and HPAKL117_RS01020 | -
3OAR14M15: 14-methyl-3-oxo-pentadecanoyl-ACPNADP+ oxidoreductase | 14-methyl-3-oxo-pentadecanoyl-ACP + H+ + NADPH <=> 14-methyl-3-hydroxy-pentadecanoyl-ACP + NADP+ | cytoplasm | 1.1.1.100 | HPAKL117_RS02115 or HPAKL117_RS02640 | -
EAR14M15x: 14-methyl-trans-pentadec-2-enoyl-ACPNAD+ oxidoreductase (A-specific) | 14-methyl-trans-pentadec-2-enoyl-ACP + H+ + NADH => 14-methyl-pentadecanoyl-ACP + NAD+ | cytoplasm | 1.3.1.9 | HPAKL117_RS00985 | -
EAR160x: enoyl-[acyl-carrier-protein] reductase (NADH) (n-C16:0) | H+ + NADH + trans-Hexadec-2-enoyl-[acyl-carrier protein] => NAD+ + Palmitoyl-ACP (n-C16:0ACP) | cytoplasm | 1.3.1.9 | HPAKL117_RS00985 | -
3OAS180: 3-oxoacyl-[acyl-carrier-protein] synthase (n-C18:0) | H+ + Malonyl-[acyl-carrier protein] + Palmitoyl-ACP (n-C16:0ACP) => 3-Oxooctadecanoyl-[acyl-carrier protein] + acyl carrier protein + CO2 | cytoplasm | 2.3.1.41 | HPAKL117_RS01020 and HPAKL117_RS02630 | -
3OAR180: 3-oxoacyl-[acyl-carrier-protein] reductase (n-C18:0) | 3-Oxooctadecanoyl-[acyl-carrier protein] + H+ + NADPH <=> (R)-3-Hydroxyoctadecanoyl-[acyl-carrier protein] + NADP+ | cytoplasm | 1.1.1.100 | HPAKL117_RS02115 or HPAKL117_RS02640 | -
EAR180x: enoyl-[acyl-carrier-protein] reductase (NADH) (n-C18:0) | H+ + NADH + trans-octadec-2-enoyl-[acyl-carrier protein] => NAD+ + Octadecanoyl-ACP (n-C18:0ACP) | cytoplasm | 1.3.1.9 | HPAKL117_RS00985 | -
EAR4M5x: 4-methyl-trans-pent-2-enoyl-ACPNAD+ oxidoreductase (A-specific) | 4-methyl-trans-pent-2-enoyl-ACP + H+ + NADH => 4-methyl-pentanoyl-ACP + NAD+ | cytoplasm | 1.3.1.9 | HPAKL117_RS00985 | -
3OAS4M5: 4-methyl-pentanoyl-ACPmalonyl-[acyl-carrier-protein] C-acyltransferase (decarboxylating) | 4-methyl-pentanoyl-ACP + H+ + Malonyl-[acyl-carrier protein] => 6-methyl-3-oxo-heptanoyl-ACP + acyl carrier protein + CO2 | cytoplasm | 2.3.1.41 | HPAKL117_RS02630 and HPAKL117_RS01020 | -
3OAR6M7: 6-methyl-3-oxo-heptanoyl-ACPNADP+ oxidoreductase | 6-methyl-3-oxo-heptanoyl-ACP + H+ + NADPH <=> 6-methyl-3-hydroxy-heptanoyl-ACP + NADP+ | cytoplasm | 1.1.1.100 | HPAKL117_RS02640 or HPAKL117_RS02115 | -
EAR6M7x: 6-methyl-trans-hept-2-enoyl-ACPNAD+ oxidoreductase (A-specific) | 6-methyl-trans-hept-2-enoyl-ACP + H+ + NADH => 6-methyl-heptanoyl-ACP + NAD+ | cytoplasm | 1.3.1.9 | HPAKL117_RS00985 | -
3OAS6M7: 6-methyl-heptanoyl-ACPmalonyl-[acyl-carrier-protein] C-acyltransferase (decarboxylating) | 6-methyl-heptanoyl-ACP + H+ + Malonyl-[acyl-carrier protein] => 8-methyl-3-oxo-nonanoyl-ACP + acyl carrier protein + CO2 | cytoplasm | 2.3.1.41 | HPAKL117_RS02630 and HPAKL117_RS01020 | -
3OAR8M9: 8-methyl-3-oxo-nonanoyl-ACPNADP+ oxidoreductase | 8-methyl-3-oxo-nonanoyl-ACP + H+ + NADPH <=> 8-methyl-3-hydroxy-nonanoyl-ACP + NADP+ | cytoplasm | 1.1.1.100 | HPAKL117_RS02115 or HPAKL117_RS02640 | -
EAR8M9x: 8-methyl-trans-non-2-enoyl-ACPNAD+ oxidoreductase (A-specific) | 8-methyl-trans-non-2-enoyl-ACP + H+ + NADH => 8-methyl-nonanoyl-ACP + NAD+ | cytoplasm | 1.3.1.9 | HPAKL117_RS00985 | -
3OAS8M9: 8-methyl-nonanoyl-ACPmalonyl-[acyl-carrier-protein] C-acyltransferase (decarboxylating) | 8-methyl-nonanoyl-ACP + H+ + Malonyl-[acyl-carrier protein] => 10-methyl-3-oxo-undecanoyl-ACP + acyl carrier protein + CO2 | cytoplasm | 2.3.1.41 | HPAKL117_RS01020 and HPAKL117_RS02630 | -
3OAR10M11: 10-methyl-3-oxo-undecanoyl-ACPNADP+ oxidoreductase | 10-methyl-3-oxo-undecanoyl-ACP + H+ + NADPH <=> 10-methyl-3-hydroxy-undecanoyl-ACP + NADP+ | cytoplasm | 1.1.1.100 | HPAKL117_RS02640 or HPAKL117_RS02115 | -
FACOAL140i: Fatty-Acid- Coenzyme A Ligase (Tetradecanoate) | ATP + CoA + tetradecanoate (n-C14:0) => AMP + Diphosphate + Tetradecanoyl-CoA (n-C14:0CoA) | cytoplasm | 6.2.1.3 | - | -
KAS14: beta-ketoacyl-ACP synthase | Acetyl-ACP + H+ + Malonyl-[acyl-carrier protein] => acyl carrier protein + Acetoacetyl-ACP + CO2 | cytoplasm | 2.3.1.41 | HPAKL117_RS02630 and HPAKL117_RS01020 | -
3OAR40: 3-oxoacyl-[acyl-carrier-protein] reductase (n-C4:0) | Acetoacetyl-ACP + H+ + NADPH <=> (3R)-3-Hydroxyacyl-[acyl-carrier protein] + NADP+ | cytoplasm | 1.1.1.100 | HPAKL117_RS02640 or HPAKL117_RS02115 or WP_015085689.1 | -
3HAD40: 3-hydroxyacyl-[acyl-carrier-protein] dehydratase (n-C4:0) | (3R)-3-Hydroxyacyl-[acyl-carrier protein] => But-2-enoyl-[acyl-carrier protein] + H2O | cytoplasm | 4.2.1.59 | - | -
EAR40x: enoyl-[acyl-carrier-protein] reductase (NADH) (n-C4:0) | But-2-enoyl-[acyl-carrier protein] + H+ + NADH => Butyryl-ACP (n-C4:0ACP) + NAD+ | cytoplasm | 1.3.1.9 | HPAKL117_RS00985 | -
3OAS60: 3-oxoacyl-[acyl-carrier-protein] synthase (n-C6:0) | Butyryl-ACP (n-C4:0ACP) + H+ + Malonyl-[acyl-carrier protein] => 3-Oxohexanoyl-[acyl-carrier protein] + acyl carrier protein + CO2 | cytoplasm | 2.3.1.41 | HPAKL117_RS01020 and HPAKL117_RS02630 | -
3OAR60: 3-oxoacyl-[acyl-carrier-protein] reductase (n-C6:0) | 3-Oxohexanoyl-[acyl-carrier protein] + H+ + NADPH <=> (R)-3-Hydroxyhexanoyl-[acyl-carrier protein] + NADP+ | cytoplasm | 1.1.1.100 | HPAKL117_RS02115 or HPAKL117_RS02640 or WP_015085689.1 | -
3HAD60: 3-hydroxyacyl-[acyl-carrier-protein] dehydratase (n-C6:0) | (R)-3-Hydroxyhexanoyl-[acyl-carrier protein] => H2O + trans-Hex-2-enoyl-[acyl-carrier protein] | cytoplasm | 4.2.1.59 | - | -
EAR60x: enoyl-[acyl-carrier-protein] reductase (NADH) (n-C6:0) | H+ + NADH + trans-Hex-2-enoyl-[acyl-carrier protein] => Hexanoyl-ACP (n-C6:0ACP) + NAD+ | cytoplasm | 1.3.1.9 | HPAKL117_RS00985 | -
3OAS80: 3-oxoacyl-[acyl-carrier-protein] synthase (n-C8:0) | H+ + Hexanoyl-ACP (n-C6:0ACP) + Malonyl-[acyl-carrier protein] => 3-Oxooctanoyl-[acyl-carrier protein] + acyl carrier protein + CO2 | cytoplasm | 2.3.1.41 | HPAKL117_RS01020 and HPAKL117_RS02630 | -
3OAR80: 3-oxoacyl-[acyl-carrier-protein] reductase (n-C8:0) | 3-Oxooctanoyl-[acyl-carrier protein] + H+ + NADPH <=> (R)-3-Hydroxyoctanoyl-[acyl-carrier protein] + NADP+ | cytoplasm | 1.1.1.100 | HPAKL117_RS02115 or HPAKL117_RS02640 or WP_015085689.1 | -
3HAD80: 3-hydroxyacyl-[acyl-carrier-protein] dehydratase (n-C8:0) | (R)-3-Hydroxyoctanoyl-[acyl-carrier protein] => H2O + trans-Oct-2-enoyl-[acyl-carrier protein] | cytoplasm | 4.2.1.59 | - | -
EAR80x: enoyl-[acyl-carrier-protein] reductase (NADH) (n-C8:0) | H+ + NADH + trans-Oct-2-enoyl-[acyl-carrier protein] => NAD+ + Octanoyl-ACP (n-C8:0ACP) | cytoplasm | 1.3.1.9 | HPAKL117_RS00985 | -
3OAS100: 3-oxoacyl-[acyl-carrier-protein] synthase (n-C10:0) | H+ + Malonyl-[acyl-carrier protein] + Octanoyl-ACP (n-C8:0ACP) => 3-Oxodecanoyl-[acyl-carrier protein] + acyl carrier protein + CO2 | cytoplasm | 2.3.1.41 | HPAKL117_RS01020 and HPAKL117_RS02630 | -
3OAR100: 3-oxoacyl-[acyl-carrier-protein] reductase (n-C10:0) | 3-Oxodecanoyl-[acyl-carrier protein] + H+ + NADPH <=> (R)-3-Hydroxydecanoyl-[acyl-carrier protein] + NADP+ | cytoplasm | 1.1.1.100 | HPAKL117_RS02115 or HPAKL117_RS02640 or WP_015085689.1 | -
3HAD100: 3-hydroxyacyl-[acyl-carrier-protein] dehydratase (n-C10:0) | (R)-3-Hydroxydecanoyl-[acyl-carrier protein] => H2O + trans-Dec-2-enoyl-[acyl-carrier protein] | cytoplasm | 4.2.1.59 | - | -
EAR100x: enoyl-[acyl-carrier-protein] reductase (NADH) (n-C10:0) | H+ + NADH + trans-Dec-2-enoyl-[acyl-carrier protein] => Decanoyl-ACP (n-C10:0ACP) + NAD+ | cytoplasm | 1.3.1.9 | HPAKL117_RS00985 | -
3OAS120: 3-oxoacyl-[acyl-carrier-protein] synthase (n-C12:0) | Decanoyl-ACP (n-C10:0ACP) + H+ + Malonyl-[acyl-carrier protein] => 3-Oxododecanoyl-[acyl-carrier protein] + acyl carrier protein + CO2 | cytoplasm | 2.3.1.41 | HPAKL117_RS01020 and HPAKL117_RS02630 | -
3OAR120: 3-oxoacyl-[acyl-carrier-protein] reductase (n-C12:0) | 3-Oxododecanoyl-[acyl-carrier protein] + H+ + NADPH <=> (R)-3-Hydroxydodecanoyl-[acyl-carrier protein] + NADP+ | cytoplasm | 1.1.1.100 | HPAKL117_RS02115 or HPAKL117_RS02640 or WP_015085689.1 | -
3HAD120: 3-hydroxyacyl-[acyl-carrier-protein] dehydratase (n-C12:0) | (R)-3-Hydroxydodecanoyl-[acyl-carrier protein] => H2O + trans-Dodec-2-enoyl-[acyl-carrier protein] | cytoplasm | 4.2.1.59 | - | -
EAR120x: enoyl-[acyl-carrier-protein] reductase (NADH) (n-C12:0) | H+ + NADH + trans-Dodec-2-enoyl-[acyl-carrier protein] => Dodecanoyl-ACP (n-C12:0ACP) + NAD+ | cytoplasm | 1.3.1.9 | HPAKL117_RS00985 | -
3OAS140: 3-oxoacyl-[acyl-carrier-protein] synthase (n-C14:0) | Dodecanoyl-ACP (n-C12:0ACP) + H+ + Malonyl-[acyl-carrier protein] => 3-Oxotetradecanoyl-[acyl-carrier protein] + acyl carrier protein + CO2 | cytoplasm | 2.3.1.41 | HPAKL117_RS02630 and HPAKL117_RS01020 | -
3OAR140: 3-oxoacyl-[acyl-carrier-protein] reductase (n-C14:0) | 3-Oxotetradecanoyl-[acyl-carrier protein] + H+ + NADPH <=> (R)-3-Hydroxytetradecanoyl-[acyl-carrier protein] + NADP+ | cytoplasm | 1.1.1.100 | HPAKL117_RS02115 or HPAKL117_RS02640 or WP_015085689.1 | -
3HAD140: 3-hydroxyacyl-[acyl-carrier-protein] dehydratase (n-C14:0) | (R)-3-Hydroxytetradecanoyl-[acyl-carrier protein] => H2O + trans-Tetradec-2-enoyl-[acyl-carrier protein] | cytoplasm | 4.2.1.59 | - | -
EAR140x: enoyl-[acyl-carrier-protein] reductase (NADH) (n-C14:0) | H+ + NADH + trans-Tetradec-2-enoyl-[acyl-carrier protein] => Myristoyl-ACP (n-C14:0ACP) + NAD+ | cytoplasm | 1.3.1.9 | HPAKL117_RS00985 | -
3OAS160: 3-oxoacyl-[acyl-carrier-protein] synthase (n-C16:0) | H+ + Malonyl-[acyl-carrier protein] + Myristoyl-ACP (n-C14:0ACP) => 3-Oxohexadecanoyl-[acyl-carrier protein] + acyl carrier protein + CO2 | cytoplasm | 2.3.1.41 | HPAKL117_RS01020 and HPAKL117_RS02630 | -
3OAR160: 3-oxoacyl-[acyl-carrier-protein] reductase (n-C16:0) | 3-Oxohexadecanoyl-[acyl-carrier protein] + H+ + NADPH <=> R-3-hydroxypalmitoyl-[acyl-carrier protein] + NADP+ | cytoplasm | 1.1.1.100 | HPAKL117_RS02115 or HPAKL117_RS02640 or WP_015085689.1 | -
C180SN: Fatty acid biosynthesis (n-C18:0) | Acetoacetyl-ACP + 23 H+ + 7 Malonyl-[acyl-carrier protein] + 16 NADPH => 7 acyl carrier protein + 7 CO2 + 8 H2O + 16 NADP+ + Octadecanoyl-ACP (n-C18:0ACP) | cytoplasm | - | - | -
r1314: Fatty Acid Synthase Polyunsaturated Fatty Acid Biosynthesis | 3-Oxostearoyl-ACP + H+ + NADPH => 3-Hydroxystearoyl-ACP + NADP+ | cytoplasm | 2.3.1.85 | WP_015085689.1 | -